# Cardiolipin Biosynthesis CL(a-13:0/i-21:0/i-22:0/i-16:0) (SMP0048451, PW049357)

Organism: Homo sapiens
Category: Disease

## Description
Cardiolipin (CL) is an important component of the inner mitochondrial membrane where it constitutes about 20% of the total lipid composition. It is essential for the optimal function of numerous enzymes that are involved in mitochondrial energy metabolism. (Wikipedia) Cardiolipin biosynthesis occurs mainly in the mitochondria, but there also exists an alternative synthesis route for CDP-diacylglycerol that takes place in the endoplasmic reticulum. This second route may supplement this pathway. All membrane-localized enzymes are coloured dark green in the image. First, dihydroxyacetone phosphate (or glycerone phosphate) from glycolysis is used by the cytosolic enzyme glycerol-3-phosphate dehydrogenase [NAD(+)] to synthesize sn-glycerol 3-phosphate. Second, the mitochondrial outer membrane enzyme glycerol-3-phosphate acyltransferase esterifies an acyl-group to the sn-1 position of sn-glycerol 3-phosphate to form 1-acyl-sn-glycerol 3-phosphate (lysophosphatidic acid or LPA). Third, the enzyme 1-acyl-sn-glycerol-3-phosphate acyltransferase converts LPA into phosphatidic acid (PA or 1,2-diacyl-sn-glycerol 3-phosphate) by esterifying an acyl-group to the sn-2 position of the glycerol backbone. PA is then transferred to the inner mitochondrial membrane to continue cardiolipin synthesis. Fourth, magnesium-dependent phosphatidate cytidylyltransferase catalyzes the conversion of PA into CDP-diacylglycerol. Fifth, CDP-diacylglycerol--glycerol-3-phosphate 3-phosphatidyltransferase synthesizes phosphatidylglycerophosphate (PGP). Sixth, phosphatidylglycerophosphatase and protein-tyrosine phosphatase dephosphorylates PGP to form phosphatidylglycerol (PG). Last, cardiolipin synthase catalyzes the synthesis of cardiolipin by transferring a phosphatidyl group from a second CDP-diacylglycerol to PG. It requires a divalent metal cation cofactor. Newly synthesized cardiolipins undergo remodeling, a process carried out by the enzyme tafazzin. A mutated tafazzin gene disrupts this post-synthetic remodeling and causes Barth syndrome (BTHS), an X-linked human disease (PMID: 16973164). BTHS patients seem to lack acyl specificity and consequently, many potential cardiolipin species can exist (PMID: 16226238).

## Reactions and transport
1. NADH + Dihydroxyacetone phosphate + Hydrogen Ion => NAD + Glycerol 3-phosphate; catalyst: Glycerol-3-phosphate dehydrogenase [NAD(+)], cytoplasmic (GPD1)
2. Anteisotridecanoyl-CoA + Glycerol 3-phosphate => Coenzyme A + LPA(a-13:0/0:0); catalyst: Glycerol-3-phosphate acyltransferase 1, mitochondrial (GPAM)
3. Isoheneicosanoyl-CoA + LPA(a-13:0/0:0) => Coenzyme A + PA(a-13:0/i-21:0); catalyst: 1-acyl-sn-glycerol-3-phosphate acyltransferase epsilon (AGPAT5)
4. Cytidine triphosphate + PA(a-13:0/i-21:0) => CDP-DG(a-13:0/i-21:0) + Pyrophosphate; catalyst: Phosphatidate cytidylyltransferase 2 (CDS2); EC 2.7.7.41
5. CDP-DG(a-13:0/i-21:0) + Glycerol 3-phosphate => Cytidine monophosphate + PGP(a-13:0/i-21:0); catalyst: CDP-diacylglycerol--glycerol-3-phosphate 3-phosphatidyltransferase, mitochondrial (PGS1); EC 2.7.8.5
6. PGP(a-13:0/i-21:0) + Water => PG(a-13:0/i-21:0) + Phosphate; catalyst: Phosphatidylglycerophosphatase and protein-tyrosine phosphatase 1 (PTPMT1)
7. PG(a-13:0/i-21:0) + CDP-DG(i-22:0/i-16:0) => CL(a-13:0/i-21:0/i-22:0/i-16:0) + Cytidine monophosphate; catalyst: Cardiolipin synthase (CRLS1)

## Linked pathways
Glycolysis via Dihydroxyacetone phosphate

## Proteins
Phosphatidate cytidylyltransferase 2 (CDS2, O95674); Cardiolipin synthase (CRLS1, Q9UJA2); CDP-diacylglycerol--glycerol-3-phosphate 3-phosphatidyltransferase, mitochondrial (PGS1, Q32NB8); Glycerol-3-phosphate acyltransferase 1, mitochondrial (GPAM, Q9HCL2); Glycerol-3-phosphate dehydrogenase [NAD(+)], cytoplasmic (GPD1, P21695); Phosphatidylglycerophosphatase and protein-tyrosine phosphatase 1 (PTPMT1, Q8WUK0); 1-acyl-sn-glycerol-3-phosphate acyltransferase epsilon (AGPAT5, Q9NUQ2)

## Metabolites
Anteisotridecanoyl-CoA; CDP-DG(a-13:0/i-21:0); CDP-DG(i-22:0/i-16:0); CL(a-13:0/i-21:0/i-22:0/i-16:0); Coenzyme A; Cytidine monophosphate; Cytidine triphosphate; Dihydroxyacetone phosphate; Glycerol 3-phosphate; Hydrogen Ion; Isoheneicosanoyl-CoA; LPA(a-13:0/0:0); NAD; NADH; PA(a-13:0/i-21:0); PG(a-13:0/i-21:0); PGP(a-13:0/i-21:0); Phosphate; Pyrophosphate; Water

## References
PMID 16678169, PMID 21173190, PMID 22409430, PMID 18238778, PMID 16460752, PMID 24549054, PMID 7772607, PMID 14702039, PMID 17974005